One subsystem of AGORA2 Corynebacterium variabile Mu292, a genome-scale metabolic model of Corynebacterium variabile Mu292, version 2.01: 8 reactions and 11 genes.

- 2 Acetyl-CoA <=> Acetoacetyl-CoA + Coenzyme A in the cytosol. Acetyl Coenzyme A C-Acetyltransferase (EC 2.3.1.9), encoded by (CVAR292_RS03315 or CVAR292_RS05905 or CVAR292_RS08620 or CVAR292_RS13755 or CVAR292_RS09805) or (CVAR292_RS03315 or CVAR292_RS05905 or CVAR292_RS13755 or CVAR292_RS08620 or CVAR292_RS09805). Rhea 21039; KEGG R00238; MetaNetX MNXR95194.
- chorismate + L-glutamine => anthranilate + L-glutamate + proton + Pyruvate in the cytosol. anthranilate synthase (EC 4.1.3.27), encoded by CVAR292_RS05095 and CVAR292_RS03185. MetaNetX MNXR32743.
- anthranilate + 5-Phospho-alpha-D-ribose 1-diphosphate => Diphosphate + N-(5-Phospho-D-ribosyl)anthranilate in the cytosol. anthranilate phosphoribosyltransferase (EC 2.4.2.18), encoded by CVAR292_RS02785. MetaNetX MNXR68365.
- chorismate + Ammonium => anthranilate + Water + proton + Pyruvate in the cytosol. anthranilate synthase 2 (EC 4.1.3.27), encoded by CVAR292_RS03185 and CVAR292_RS05095. MetaNetX MNXR81688.
- 1-(2-Carboxyphenylamino)-1-deoxy-D-ribulose 5-phosphate + proton => C-(3-Indolyl)-glycerol 3-phosphate + Carbon dioxide + Water in the cytosol. indole-3-glycerol-phosphate synthase (EC 4.1.1.48), encoded by CVAR292_RS03195. MetaNetX MNXR3091.
- C-(3-Indolyl)-glycerol 3-phosphate + L-serine => Glyceraldehyde 3-phosphate + Water + L-tryptophan in the cytosol. tryptophan synthase (indoleglycerol phosphate) (EC 4.2.1.20), encoded by CVAR292_RS03200 and CVAR292_RS03205. MetaNetX MNXR7565.
- C-(3-Indolyl)-glycerol 3-phosphate <=> Glyceraldehyde 3-phosphate + Indole in the cytosol. (1S,2R)-1-C-(indol-3-yl)glycerol 3-phosphate (EC 4.2.1.20), encoded by CVAR292_RS03205 and CVAR292_RS03200. MetaNetX MNXR9546.
- Indole + L-serine => Water + L-tryptophan in the cytosol. tryptophan synthase (indole) (EC 4.2.1.122, 4.2.1.20), encoded by CVAR292_RS03200 and CVAR292_RS03205.

Genes: CVAR292_RS03315, CVAR292_RS05905, CVAR292_RS08620, CVAR292_RS13755, CVAR292_RS09805, CVAR292_RS02785, CVAR292_RS05095, CVAR292_RS03185, CVAR292_RS03195, CVAR292_RS03200, CVAR292_RS03205

Subsystem: Tryptophan metabolism